One subsystem of SRR9220478.asm1 (Gibbons-Lab/2021_microbiome_course_data), a genome-scale metabolic model of an organism or community that the file does not name: 25 reactions and 10 genes.
The model file names no subsystems; reactions are grouped by the subsystem or pathway that their identifiers have in BiGG, VMH, KEGG or MetaCyc, so a group may be only a fragment of its pathway.

1. Acetyl-CoA acyltransferase (hexadecanoyl-CoA), (r)
   3-Oxooctadecanoyl-CoA + CoA <-> Acetyl-CoA + Palmitoyl-CoA (n-C16:0CoA)  (cytosol)
   Genes: k141_41_48

2. Acetyl-CoA C-acetyltransferase, EC 2.3.1.9
   2 Acetyl-CoA <-> Acetoacetyl-CoA + CoA  (cytosol)
   Genes: k141_41_48

3. 3-hydroxyacyl-CoA dehydrogenase (acetoacetyl-CoA), EC 1.1.1.35
   Acetoacetyl-CoA + H+ + NADH <-> (S)-3-Hydroxybutanoyl-CoA + NAD+  (cytosol)
   Genes: k141_10_40

4. 3-hydroxyacyl-CoA dehydratase (3-hydroxybutanoyl-CoA), EC 4.2.1.150, 4.2.1.17, 4.2.1.55
   (S)-3-Hydroxybutanoyl-CoA <-> Crotonoyl-CoA + H2O  (cytosol)
   Genes: k141_46_8

5. Acetyl-CoA C-acyltransferase (butanoyl-CoA) (r), EC 2.3.1.16, 2.3.1.9
   Acetyl-CoA + Butanoyl-CoA <-> 3-Oxohexanoyl-CoA + CoA  (cytosol)
   Genes: k141_41_48

6. Acetyl-CoA C-acyltransferase (hexanoyl-CoA) (r), EC 2.3.1.9
   Acetyl-CoA + Hexanoyl-CoA (n-C6:0CoA) <-> 3-Oxooctanoyl-CoA + CoA  (cytosol)
   Genes: k141_41_48

7. Acetyl-CoA C-acyltransferase (octanoyl-CoA) (r), EC 2.3.1.16, 2.3.1.9
   Acetyl-CoA + Octanoyl-CoA (n-C8:0CoA) <-> 3-Oxodecanoyl-CoA + CoA  (cytosol)
   Genes: k141_41_48

8. Acetyl-CoA C-acyltransferase (decanoyl-CoA) (r), EC 2.3.1.9
   Acetyl-CoA + Decanoyl-CoA (n-C10:0CoA) <-> 3-Oxododecanoyl-CoA + CoA  (cytosol)
   Genes: k141_41_48

9. Acetyl-CoA C-acyltransferase (dodecanoyl-CoA) (r), EC 2.3.1.16, 2.3.1.9
   Acetyl-CoA + Dodecanoyl-CoA (n-C12:0CoA) <-> 3-Oxotetradecanoyl-CoA + CoA  (cytosol)
   Genes: k141_41_48

10. Acetyl-CoA C-acyltransferase (tetradecanoyl-CoA) (r), EC 2.3.1.155, 2.3.1.16, 2.3.1.9
   Acetyl-CoA + Tetradecanoyl-CoA (n-C14:0CoA) <-> 3-Oxohexadecanoyl-CoA + CoA  (cytosol)
   Genes: k141_41_48

11. Acetyl-CoA carboxylase, EC 6.4.1.2
   Acetyl-CoA + ATP + Bicarbonate -> ADP + H+ + Malonyl CoA + Phosphate  (cytosol)
   Genes: k141_19_18 or k141_43_22 or k141_43_23 or k141_43_24 or (k141_43_22 and k141_43_23) or (k141_43_22 and k141_43_24) or (k141_43_20 and k141_43_22 and k141_43_23 and k141_43_24) or (k141_19_18 and k141_43_20 and k141_43_22 and k141_43_23 and k141_43_24)

12. Malonyl-CoA-ACP transacylase, EC 2.3.1.-, 2.3.1.0, 2.3.1.39, 2.3.1.85, 2.3.1.86
   Acyl carrier protein + Malonyl CoA <-> CoA + Malonyl-[acyl-carrier protein]  (cytosol)
   Genes: k141_10_72 or k141_43_17 or (k141_10_72 and k141_43_17)

13. Acetyl-CoA C-acyltransferase (3-oxovaleryl-CoA)
   Acetyl-CoA + Propanoyl-CoA <-> 3-Ocopentanoyl-CoA + CoA  (cytosol)
   Genes: k141_41_48

14. 3-hydroxyacyl-CoA dehydrogenase (3-hydroxyacyl-CoA dehydrogenase (3-oxovaleryl-CoA))
   3-Ocopentanoyl-CoA + H+ + NADH <-> 3-Hydroxypentoyl-CoA + NAD+  (cytosol)

15. 3-hydroxyacyl-CoA dehydratase (3-hydroxypentanoyl-CoA)
   3-Hydroxypentoyl-CoA <-> H2O + Pent-2-enoyl-CoA  (cytosol)
   Genes: k141_46_8

16. 3-cis-2-trans-enoyl-CoA isomerase, EC 5.3.3.8
   Tetradecenoyl-CoA (n-C14:1CoA) <-> Trans-Tetradec-2-enoyl-CoA  (cytosol)
   Genes: k141_46_8

17. 3-hydroxyacyl-CoA dehydratase (3-hydroxytetradecanoyl-CoA), EC 4.2.1.17, 4.2.1.74
   (S)-3-Hydroxytetradecanoyl-CoA <-> H2O + Trans-Tetradec-2-enoyl-CoA  (cytosol)
   Genes: k141_46_8

18. 3-cis-2-trans-enoyl-CoA isomerase, EC 5.3.3.8
   Hexadecenoyl-CoA (n-C16:1CoA) <-> Trans-Hexadec-2-enoyl-CoA  (cytosol)
   Genes: k141_46_8

19. 3-hydroxyacyl-CoA dehydratase (3-hydroxyhexadecanoyl-CoA), EC 4.2.1.17, 4.2.1.74
   (S)-3-Hydroxyhexadecanoyl-CoA <-> H2O + Trans-Hexadec-2-enoyl-CoA  (cytosol)
   Genes: k141_46_8

20. 3-cis-2-trans-enoyl-CoA isomerase, EC 5.3.3.8
   Octadecenoyl-CoA (n-C18:1CoA) <-> Trans-Octadec-2-enoyl-CoA  (cytosol)
   Genes: k141_46_8

21. 3-hydroxyacyl-CoA dehydratase (3-hydroxyoctadecanoyl-CoA), EC 4.2.1.134, 4.2.1.17
   (S)-3-Hydroxyoctadecanoyl-CoA <-> H2O + Trans-Octadec-2-enoyl-CoA  (cytosol)
   Genes: k141_46_8

22. 3-hydroxyacyl-CoA dehydratase (3-hydroxyhexanoyl-CoA), EC 4.2.1.17, 4.2.1.74
   (S)-3-Hydroxyhexanoyl-CoA <-> H2O + Trans-Hex-2-enoyl-CoA  (cytosol)
   Genes: k141_46_8

23. 3-hydroxyacyl-CoA dehydratase (3-hydroxyoctanoyl-CoA), EC 4.2.1.17, 4.2.1.74
   (S)-3-Hydroxyoctanoyl-CoA <-> H2O + Trans-Oct-2-enoyl-CoA  (cytosol)
   Genes: k141_46_8

24. 3-hydroxyacyl-CoA dehydratase (3-hydroxydecanoyl-CoA), EC 4.2.1.17, 4.2.1.74
   (S)-3-Hydroxydecanoyl-CoA <-> Trans-Dec-2-enoyl-CoA + H2O  (cytosol)
   Genes: k141_46_8

25. 3-hydroxyacyl-CoA dehydratase (3-hydroxydodecanoyl-CoA), EC 4.2.1.17, 4.2.1.74
   (S)-3-Hydroxydodecanoyl-CoA <-> Trans-Dodec-2-enoyl-CoA + H2O  (cytosol)
   Genes: k141_46_8

Genes: k141_41_48, k141_19_18, k141_43_22, k141_43_23, k141_43_24, k141_43_20, k141_46_8, k141_10_40, k141_10_72, k141_43_17

Subsystem: Membrane Lipid Metabolism